The Consensus Genome-Scale Metabolic Model of Yeast (hongzhonglu/digital_cell_course): Amino sugar and nucleotide sugar metabolism
Organism: Saccharomyces cerevisiae S288C
5 reactions and 6 genes.

1. chitin synthase, EC 2.4.1.16
   UDP-N-acetyl-alpha-D-glucosamine => chitin + H+ + UDP  (cytoplasm)
   Genes: CHS3 [YBR023C] or CHS2 [YBR038W] or CHS1 [YNL192W]
   Evidence: PMID 16408321

2. phosphoacetylglucosamine mutase, EC 5.4.2.3
   N-acetyl-D-glucosamine 6-phosphate <=> N-acetyl-alpha-D-glucosamine 1-phosphate  (cytoplasm)
   Genes: PCM1 [YEL058W]
   Evidence: PMID 8174553

3. phosphoglucosamine mutase, EC 5.4.2.3
   alpha-D-glucosamine 1-phosphate <=> alpha-D-glucosamine 6-phosphate  (cytoplasm)
   Genes: PCM1 [YEL058W]
   Evidence: PMID 8174553

4. glucosamine-6-phosphate deaminase
   alpha-D-glucosamine 6-phosphate + H2O => ammonium + D-fructose 6-phosphate  (cytoplasm)
   Evidence: PMID 369615

5. NADH:ferricytochrome-b5 oxidoreductase, EC 1.6.2.2
   NADH + 2 Ferricytochrome b5 <=> H+ + NAD + 2 Ferrocytochrome b5  (endoplasmic reticulum membrane)
   Genes: CBR1 [YIL043C] or PGA3 [YML125C]
   Note: added after new annotation (PR #142)

Genes: CHS3, CHS2, CHS1, PCM1, CBR1, PGA3